Dioxin degradation in Bacillus atrophaeus 1013 2
Subsystem of AGORA2 Bacillus atrophaeus 1013 2, a genome-scale metabolic model of Bacillus atrophaeus 1013 2, version 2.01. It holds 3 reactions and 1 gene.

1. biphenyl,NADH:oxygen oxidoreductase (2,3-hydroxylating) (BIPHEOR)
   proton + Nicotinamide adenine dinucleotide phosphate - reduced + O2 + Phenylbenzene → cis-2,3-Dihydro-2,3-dihydroxybiphenyl + Nicotinamide adenine dinucleotide phosphate  (cytosol)
   Genes: ytvA [WP_003324980.1]

2. biphenyl,NADH:oxygen oxidoreductase (2,3-hydroxylating) (BPHEOR)
   4-Monochloro-biphenyl + proton + Nicotinamide adenine dinucleotide - reduced + O2 → cis-2,3-Dihydro-2,3-dihydroxy-4-chlorobiphenyl + Nicotinamide adenine dinucleotide  (cytosol)
   Genes: ytvA [WP_003324980.1]

3. biphenyl,NADH2:oxygen oxidoreductase (2,3-hydroxylating) (BPOR)
   proton + Nicotinamide adenine dinucleotide - reduced + O2 + Phenylbenzene → cis-2,3-Dihydro-2,3-dihydroxybiphenyl + Nicotinamide adenine dinucleotide  (cytosol)
   Genes: ytvA [WP_003324980.1]